One subsystem of Path2Models BMID000000141960, a genome-scale metabolic model of Xanthomonas campestris pv. campestris (strain ATCC 33913 / NCPPB 528 / LMG 568): 1 reaction and 4 genes.
The model assigns no subsystems; reactions are grouped by the KEGG pathway of their KEGG reaction, so a group may be only a fragment of its pathway. Arrows are two-way because the pipeline did not curate directions.

- H(+) + malonyl-CoA(5-) + ADP + phosphate <=> acetyl-CoA(4-) + ATP + bicarbonate in the intracellular. Acetyl-CoA:carbon-dioxide ligase (ADP-forming) (EC 6.4.1.2), encoded by XCC0515 or XCC0517 or XCC1357 or XCC2540.

Genes: XCC0515, XCC0517, XCC1357, XCC2540

Subsystem: Tetracycline biosynthesis